Beta oxidation of di-unsaturated fatty acids (n-6) (peroxisomal) in Homo sapiens
Subsystem of blankName (saracardoso/Metabolic_Models), a genome-scale metabolic model of Homo sapiens. It holds 19 reactions and 11 genes.

- linoleoyl-CoA + O2 -> H2O2 + trans,cis,cis-2,9,12-octadecatrienoyl-CoA in the peroxisome. MAR03301 (EC 1.3.3.6), encoded by ACOX3 or ACOX1. PMID 8973539, 10407780, 11356167.
- H2O + trans,cis,cis-2,9,12-octadecatrienoyl-CoA -> (3S)-3-hydroxylinoleoyl-CoA in the peroxisome. MAR03302 (EC 4.2.1.17), encoded by HADHA and EHHADH and ECI1 and ECI2. PMID 9920399, 10407780, 7923814, 9568246.
- (3S)-3-hydroxylinoleoyl-CoA + NAD+ -> 3-oxolinoleoyl-CoA + H+ + NADH in the peroxisome. MAR03304 (EC 1.1.1.35, 1.1.1.211), encoded by ACAA1 and EHHADH and HSD17B4. PMID 7846063.
- 3-oxolinoleoyl-CoA + CoA -> acetyl-CoA + cis,cis-palmito-7,10-dienoyl-CoA in the peroxisome. MAR03305 (EC 2.3.1.16), encoded by ACAA1 and MYO5B. PMID 10407780, 9920399, 7923814, 9568246.
- cis,cis-palmito-7,10-dienoyl-CoA + O2 -> H2O2 + trans,cis,cis-2,7,10-hexadecatrienoyl-CoA in the peroxisome. MAR03306 (EC 1.3.3.6), encoded by ACOX3 or ACOX1. PMID 8973539, 10407780, 11356167.
- H2O + trans,cis,cis-2,7,10-hexadecatrienoyl-CoA -> (3S)-3-hydroxy-cis,cis-palmito-7,10-dienoyl-CoA in the peroxisome. MAR03307 (EC 4.2.1.17), encoded by HADHA and EHHADH and ECI1 and ECI2. PMID 9920399, 9568246, 7923814, 10407780, 7775433, 10407780.
- (3S)-3-hydroxy-cis,cis-palmito-7,10-dienoyl-CoA + NAD+ -> 3-oxo-cis,cis-7,10-hexadecadienoyl-CoA + H+ + NADH in the peroxisome. MAR03309 (EC 1.1.1.35, 1.1.1.211), encoded by ACAA1 and EHHADH and HSD17B4. PMID 10407780, 7775433.
- 3-oxo-cis,cis-7,10-hexadecadienoyl-CoA + CoA -> acetyl-CoA + cis,cis-myristo-5,8-dienoyl-CoA in the peroxisome. MAR03310 (EC 2.3.1.16), encoded by ACAA1 and MYO5B. PMID 10407780, 9568246, 7923814, 9920399, 7775433, 10407780.
- cis,cis-myristo-5,8-dienoyl-CoA + O2 -> H2O2 + trans-2-cis,cis-5,8-tetradecatrienoyl-CoA in the peroxisome. MAR03311 (EC 1.3.3.6), encoded by ACOX3 or ACOX1. PMID 8973539, 10407780, 11356167.
- H2O + trans-2-cis,cis-5,8-tetradecatrienoyl-CoA -> 3(S)-hydroxy-(5Z,8Z)-tetradecadienoyl-CoA in the peroxisome. MAR03312 (EC 4.2.1.17), encoded by HADHA and EHHADH and ECI1 and ECI2. PMID 9920399, 10407780, 7923814, 9568246.
- 3(S)-hydroxy-(5Z,8Z)-tetradecadienoyl-CoA + NAD+ -> 3-oxo-cis,cis-5,8-tetradecadienoyl-CoA + H+ + NADH in the peroxisome. MAR03314 (EC 1.1.1.35, 1.1.1.211), encoded by ACAA1 and EHHADH and HSD17B4. PMID 11451959.
- 3-oxo-cis,cis-5,8-tetradecadienoyl-CoA + CoA -> acetyl-CoA + cis,cis-3,6-dodecadienoyl-CoA in the peroxisome. MAR03315 (EC 2.3.1.16), encoded by ACAA1 and MYO5B. PMID 10407780, 9920399, 7923814, 9568246.
- cis,cis-3,6-dodecadienoyl-CoA -> trans,cis-lauro-2,6-dienoyl-CoA in the peroxisome. MAR03316 (EC 5.3.3.8), encoded by HADHA and EHHADH and ECI1 and ECI2. PMID 10407780.
- H2O + trans,cis-lauro-2,6-dienoyl-CoA -> (3S)-3-hydroxydodec-cis-6-enoyl-CoA in the peroxisome. MAR03317 (EC 4.2.1.17), encoded by HADHA and EHHADH and ECI1 and ECI2. PMID 9920399, 10407780, 7923814, 9568246.
- (3S)-3-hydroxydodec-cis-6-enoyl-CoA + NAD+ -> 3-oxolaur-6-cis-enoyl-CoA + H+ + NADH in the peroxisome. MAR03319 (EC 1.1.1.35, 1.1.1.211), encoded by ACAA1 and EHHADH and HSD17B4.
- 3-oxolaur-6-cis-enoyl-CoA + CoA -> 4-cis-decenoyl-CoA + acetyl-CoA in the peroxisome. MAR03320 (EC 2.3.1.16), encoded by ACAA1 and MYO5B. PMID 7923814, 9920399, 10407780, 9568246.
- 4-cis-decenoyl-CoA -> 2-trans-4-cis-decadienoyl-CoA + 2 H+ in the peroxisome. MAR03321 (EC 1.3.3.6), encoded by ACOX3 or ACOX1. PMID 8973539, 10407780, 11356167.
- 2-trans-4-cis-decadienoyl-CoA + H+ + NADH -> NAD+ + trans-3-decenoyl-CoA in the peroxisome. MAR03322 (EC 1.3.1.34), encoded by DECR1 or DECR2. PMID 7775433, 11356164.
- (2E)-decenoyl-CoA <-> trans-3-decenoyl-CoA in the peroxisome. MAR03323 (EC 5.3.3.8), encoded by HADHA and EHHADH and ECI1 and ECI2.